Pathway: Metabolic pathways - Bos taurus (cow) (part 1 of 15)
KEGG pathway bta01100
Organism: Bos taurus (cow) (Eukaryotes > Animals > Mammals > Artiodactyla)
The steps and any description are KEGG's general ones. This genome's genes are matched to them by orthology.
Class: Pathway map

Fatty acid biosynthesis, elongation (module M00083, complete in this genome)
1) Acetyl-[acyl-carrier protein] + Malonyl-[acyl-carrier protein] <=> Acetoacetyl-[acp]. Acetyl-[acyl-carrier protein] + Malonyl-[acyl-carrier protein] <=> Acetoacetyl-[acp] + CO2 + Acyl-carrier protein (R04355, EC 2.3.1.179, 2.3.1.85). Catalysed by fatty acid synthase, animal type: FASN (281152); 3-oxoacyl-[acyl-carrier-protein] synthase II: OXSM (513530).
2) Acetoacetyl-[acp] <=> (3R)-3-Hydroxybutanoyl-[acyl-carrier protein]. (3R)-3-Hydroxybutanoyl-[acyl-carrier protein] + NADP+ <=> Acetoacetyl-[acp] + NADPH + H+ (R04533, EC 2.3.1.85, 1.1.1.-). Catalysed by fatty acid synthase, animal type: FASN; carbonyl reductase 4 / 3-oxoacyl-[acyl-carrier protein] reductase beta subunit: CBR4 (533020).
3) (3R)-3-Hydroxybutanoyl-[acyl-carrier protein] <=> But-2-enoyl-[acyl-carrier protein]. (3R)-3-Hydroxybutanoyl-[acyl-carrier protein] <=> But-2-enoyl-[acyl-carrier protein] + H2O (R04428, EC 2.3.1.85, 4.2.1.-). Catalysed by fatty acid synthase, animal type: FASN; 3-hydroxyacyl-thioester dehydratase, animal type: RPP14-PS (112447889).
4) But-2-enoyl-[acyl-carrier protein] <=> Butyryl-[acp]. Butyryl-[acp] + NADP+ <=> But-2-enoyl-[acyl-carrier protein] + NADPH + H+ (R04430, EC 2.3.1.85, 1.3.1.-). Catalysed by fatty acid synthase, animal type: FASN; mitochondrial enoyl-[acyl-carrier protein] reductase / trans-2-enoyl-CoA reductase: MECR (353301).
5) Butyryl-[acp] + Malonyl-[acyl-carrier protein] <=> 3-Oxohexanoyl-[acp]. Butyryl-[acp] + Malonyl-[acyl-carrier protein] <=> 3-Oxohexanoyl-[acp] + CO2 + Acyl-carrier protein (R04952, EC 2.3.1.179, 2.3.1.85). Catalysed by fatty acid synthase, animal type: FASN; 3-oxoacyl-[acyl-carrier-protein] synthase II: OXSM.
6) 3-Oxohexanoyl-[acp] <=> (3R)-3-Hydroxyhexanoyl-[acyl-carrier protein]. (3R)-3-Hydroxyhexanoyl-[acyl-carrier protein] + NADP+ <=> 3-Oxohexanoyl-[acp] + NADPH + H+ (R04953, EC 2.3.1.85, 1.1.1.-). Catalysed by fatty acid synthase, animal type: FASN; carbonyl reductase 4 / 3-oxoacyl-[acyl-carrier protein] reductase beta subunit: CBR4.
7) (3R)-3-Hydroxyhexanoyl-[acyl-carrier protein] <=> trans-Hex-2-enoyl-[acp]. (3R)-3-Hydroxyhexanoyl-[acyl-carrier protein] <=> trans-Hex-2-enoyl-[acp] + H2O (R04954, EC 2.3.1.85, 4.2.1.-). Catalysed by fatty acid synthase, animal type: FASN; 3-hydroxyacyl-thioester dehydratase, animal type: RPP14-PS.
8) trans-Hex-2-enoyl-[acp] <=> Hexanoyl-[acp]. Hexanoyl-[acp] + NADP+ <=> trans-Hex-2-enoyl-[acp] + NADPH + H+ (R04956, EC 2.3.1.85, 1.3.1.-). Catalysed by fatty acid synthase, animal type: FASN; mitochondrial enoyl-[acyl-carrier protein] reductase / trans-2-enoyl-CoA reductase: MECR.
9) Hexanoyl-[acp] + Malonyl-[acyl-carrier protein] <=> 3-Oxooctanoyl-[acp]. Hexanoyl-[acp] + Malonyl-[acyl-carrier protein] <=> 3-Oxooctanoyl-[acp] + CO2 + Acyl-carrier protein (R04957, EC 2.3.1.179, 2.3.1.85). Catalysed by fatty acid synthase, animal type: FASN; 3-oxoacyl-[acyl-carrier-protein] synthase II: OXSM.
10) 3-Oxooctanoyl-[acp] <=> (3R)-3-Hydroxyoctanoyl-[acyl-carrier protein]. (3R)-3-Hydroxyoctanoyl-[acyl-carrier protein] + NADP+ <=> 3-Oxooctanoyl-[acp] + NADPH + H+ (R04536, EC 2.3.1.85, 1.1.1.-). Catalysed by fatty acid synthase, animal type: FASN; carbonyl reductase 4 / 3-oxoacyl-[acyl-carrier protein] reductase beta subunit: CBR4.
11) (3R)-3-Hydroxyoctanoyl-[acyl-carrier protein] <=> trans-Oct-2-enoyl-[acp]. (3R)-3-Hydroxyoctanoyl-[acyl-carrier protein] <=> trans-Oct-2-enoyl-[acp] + H2O (R04537, EC 2.3.1.85, 4.2.1.-). Catalysed by fatty acid synthase, animal type: FASN; 3-hydroxyacyl-thioester dehydratase, animal type: RPP14-PS.
12) trans-Oct-2-enoyl-[acp] <=> Octanoyl-[acp]. Octanoyl-[acp] + NADP+ <=> trans-Oct-2-enoyl-[acp] + NADPH + H+ (R04959, EC 2.3.1.85, 1.3.1.-). Catalysed by fatty acid synthase, animal type: FASN; mitochondrial enoyl-[acyl-carrier protein] reductase / trans-2-enoyl-CoA reductase: MECR.
13) Octanoyl-[acp] + Malonyl-[acyl-carrier protein] <=> 3-Oxodecanoyl-[acp]. Octanoyl-[acp] + Malonyl-[acyl-carrier protein] <=> 3-Oxodecanoyl-[acp] + CO2 + Acyl-carrier protein (R04960, EC 2.3.1.179, 2.3.1.85). Catalysed by fatty acid synthase, animal type: FASN; 3-oxoacyl-[acyl-carrier-protein] synthase II: OXSM.
14) 3-Oxodecanoyl-[acp] <=> (3R)-3-Hydroxydecanoyl-[acyl-carrier protein]. (3R)-3-Hydroxydecanoyl-[acyl-carrier protein] + NADP+ <=> 3-Oxodecanoyl-[acp] + NADPH (R04534, EC 2.3.1.85, 1.1.1.-). Catalysed by fatty acid synthase, animal type: FASN; carbonyl reductase 4 / 3-oxoacyl-[acyl-carrier protein] reductase beta subunit: CBR4.
15) (3R)-3-Hydroxydecanoyl-[acyl-carrier protein] <=> trans-Dec-2-enoyl-[acp]. (3R)-3-Hydroxydecanoyl-[acyl-carrier protein] <=> trans-Dec-2-enoyl-[acp] + H2O (R04535, EC 2.3.1.85, 4.2.1.-). Catalysed by fatty acid synthase, animal type: FASN; 3-hydroxyacyl-thioester dehydratase, animal type: RPP14-PS.
16) trans-Dec-2-enoyl-[acp] <=> Decanoyl-[acp]. Decanoyl-[acp] + NADP+ <=> trans-Dec-2-enoyl-[acp] + NADPH + H+ (R04962, EC 2.3.1.85, 1.3.1.-). Catalysed by fatty acid synthase, animal type: FASN; mitochondrial enoyl-[acyl-carrier protein] reductase / trans-2-enoyl-CoA reductase: MECR.
17) Decanoyl-[acp] + Malonyl-[acyl-carrier protein] <=> 3-Oxododecanoyl-[acp]. Decanoyl-[acp] + Malonyl-[acyl-carrier protein] <=> 3-Oxododecanoyl-[acp] + CO2 + Acyl-carrier protein (R04963, EC 2.3.1.179, 2.3.1.85). Catalysed by fatty acid synthase, animal type: FASN; 3-oxoacyl-[acyl-carrier-protein] synthase II: OXSM.
18) 3-Oxododecanoyl-[acp] <=> (3R)-3-Hydroxydodecanoyl-[acyl-carrier protein]. (3R)-3-Hydroxydodecanoyl-[acyl-carrier protein] + NADP+ <=> 3-Oxododecanoyl-[acp] + NADPH + H+ (R04964, EC 2.3.1.85, 1.1.1.-). Catalysed by fatty acid synthase, animal type: FASN; carbonyl reductase 4 / 3-oxoacyl-[acyl-carrier protein] reductase beta subunit: CBR4.
19) (3R)-3-Hydroxydodecanoyl-[acyl-carrier protein] <=> trans-Dodec-2-enoyl-[acp]. (3R)-3-Hydroxydodecanoyl-[acyl-carrier protein] <=> trans-Dodec-2-enoyl-[acp] + H2O (R04965, EC 2.3.1.85, 4.2.1.-). Catalysed by fatty acid synthase, animal type: FASN; 3-hydroxyacyl-thioester dehydratase, animal type: RPP14-PS.
20) trans-Dodec-2-enoyl-[acp] <=> Dodecanoyl-[acyl-carrier protein]. Dodecanoyl-[acyl-carrier protein] + NADP+ <=> trans-Dodec-2-enoyl-[acp] + NADPH + H+ (R04725, EC 2.3.1.85, 1.3.1.-). Catalysed by fatty acid synthase, animal type: FASN; mitochondrial enoyl-[acyl-carrier protein] reductase / trans-2-enoyl-CoA reductase: MECR.
21) Dodecanoyl-[acyl-carrier protein] + Malonyl-[acyl-carrier protein] <=> 3-Oxotetradecanoyl-[acp]. Dodecanoyl-[acyl-carrier protein] + Malonyl-[acyl-carrier protein] <=> 3-Oxotetradecanoyl-[acp] + CO2 + Acyl-carrier protein (R04726, EC 2.3.1.179, 2.3.1.85). Catalysed by fatty acid synthase, animal type: FASN; 3-oxoacyl-[acyl-carrier-protein] synthase II: OXSM.
22) 3-Oxotetradecanoyl-[acp] <=> (3R)-3-Hydroxytetradecanoyl-[acyl-carrier protein]. (3R)-3-Hydroxytetradecanoyl-[acyl-carrier protein] + NADP+ <=> 3-Oxotetradecanoyl-[acp] + NADPH + H+ (R04566, EC 2.3.1.85, 1.1.1.-). Catalysed by fatty acid synthase, animal type: FASN; carbonyl reductase 4 / 3-oxoacyl-[acyl-carrier protein] reductase beta subunit: CBR4.
23) (3R)-3-Hydroxytetradecanoyl-[acyl-carrier protein] <=> trans-Tetradec-2-enoyl-[acp]. (3R)-3-Hydroxytetradecanoyl-[acyl-carrier protein] <=> trans-Tetradec-2-enoyl-[acp] + H2O (R04568, EC 2.3.1.85, 4.2.1.-). Catalysed by fatty acid synthase, animal type: FASN; 3-hydroxyacyl-thioester dehydratase, animal type: RPP14-PS.
24) trans-Tetradec-2-enoyl-[acp] <=> Tetradecanoyl-[acp]. Tetradecanoyl-[acp] + NADP+ <=> trans-Tetradec-2-enoyl-[acp] + NADPH + H+ (R04967, EC 2.3.1.85, 1.3.1.-). Catalysed by fatty acid synthase, animal type: FASN; mitochondrial enoyl-[acyl-carrier protein] reductase / trans-2-enoyl-CoA reductase: MECR.
25) Tetradecanoyl-[acp] + Malonyl-[acyl-carrier protein] <=> 3-Oxohexadecanoyl-[acp]. Tetradecanoyl-[acp] + Malonyl-[acyl-carrier protein] <=> 3-Oxohexadecanoyl-[acp] + CO2 + Acyl-carrier protein (R04968, EC 2.3.1.179, 2.3.1.85). Catalysed by fatty acid synthase, animal type: FASN; 3-oxoacyl-[acyl-carrier-protein] synthase II: OXSM.
26) 3-Oxohexadecanoyl-[acp] <=> (3R)-3-Hydroxypalmitoyl-[acyl-carrier protein]. (3R)-3-Hydroxypalmitoyl-[acyl-carrier protein] + NADP+ <=> 3-Oxohexadecanoyl-[acp] + NADPH + H+ (R04543, EC 2.3.1.85, 1.1.1.-). Catalysed by fatty acid synthase, animal type: FASN; carbonyl reductase 4 / 3-oxoacyl-[acyl-carrier protein] reductase beta subunit: CBR4.
27) (3R)-3-Hydroxypalmitoyl-[acyl-carrier protein] <=> trans-Hexadec-2-enoyl-[acp]. (3R)-3-Hydroxypalmitoyl-[acyl-carrier protein] <=> trans-Hexadec-2-enoyl-[acp] + H2O (R04544, EC 2.3.1.85, 4.2.1.-). Catalysed by fatty acid synthase, animal type: FASN; 3-hydroxyacyl-thioester dehydratase, animal type: RPP14-PS.
28) trans-Hexadec-2-enoyl-[acp] <=> Hexadecanoyl-[acp]. Hexadecanoyl-[acp] + NADP+ <=> trans-Hexadec-2-enoyl-[acp] + NADPH + H+ (R04970, EC 2.3.1.85, 1.3.1.-). Catalysed by fatty acid synthase, animal type: FASN; mitochondrial enoyl-[acyl-carrier protein] reductase / trans-2-enoyl-CoA reductase: MECR.

beta-Oxidation (module M00087, complete in this genome)
1) Palmitoyl-CoA <=> trans-Hexadec-2-enoyl-CoA. Palmitoyl-CoA + FAD <=> trans-Hexadec-2-enoyl-CoA + FADH2 (R01279, EC 1.3.3.6, 1.3.8.7, 1.3.8.8, 1.3.8.9). Catalysed by acyl-CoA oxidase: ACOX3 (510065), ACOX1 (513996); acyl-CoA dehydrogenase: 101906837, ACADM (505968); long-chain-acyl-CoA dehydrogenase: ACADL (614508); very long chain acyl-CoA dehydrogenase: ACADVL (282130).
2) trans-Hexadec-2-enoyl-CoA <=> (S)-3-Hydroxyhexadecanoyl-CoA. (S)-3-Hydroxyhexadecanoyl-CoA <=> trans-Hexadec-2-enoyl-CoA + H2O (R04738, EC 4.2.1.17). Catalysed by enoyl-CoA hydratase: ECHS1 (281748); enoyl-CoA hydratase / 3-hydroxyacyl-CoA dehydrogenase / 3,2-trans-enoyl-CoA isomerase: EHHADH (518852); enoyl-CoA hydratase / long-chain 3-hydroxyacyl-CoA dehydrogenase: HADHA (281810).
3) (S)-3-Hydroxyhexadecanoyl-CoA <=> 3-Oxopalmitoyl-CoA. (S)-3-Hydroxyhexadecanoyl-CoA + NAD+ <=> 3-Oxopalmitoyl-CoA + NADH + H+ (R04737, EC 1.1.1.211, 1.1.1.35). Catalysed by 3-hydroxyacyl-CoA dehydrogenase: HADH (532785); enoyl-CoA hydratase / 3-hydroxyacyl-CoA dehydrogenase / 3,2-trans-enoyl-CoA isomerase: EHHADH; enoyl-CoA hydratase / long-chain 3-hydroxyacyl-CoA dehydrogenase: HADHA.
4) 3-Oxopalmitoyl-CoA <=> Tetradecanoyl-CoA + Acetyl-CoA. Tetradecanoyl-CoA + Acetyl-CoA <=> CoA + 3-Oxopalmitoyl-CoA (R03991, EC 2.3.1.16). Catalysed by acetyl-CoA acyltransferase 2: ACAA2 (522006); acetyl-CoA acyltransferase: HADHB (281811); acetyl-CoA acyltransferase 1: ACAA1 (508324).
5) Tetradecanoyl-CoA <=> trans-Tetradec-2-enoyl-CoA. Tetradecanoyl-CoA + FAD <=> trans-Tetradec-2-enoyl-CoA + FADH2 (R03990, EC 1.3.3.6, 1.3.8.7, 1.3.8.8, 1.3.8.9). Catalysed by acyl-CoA oxidase: ACOX3, ACOX1; acyl-CoA dehydrogenase: 101906837, ACADM; long-chain-acyl-CoA dehydrogenase: ACADL; very long chain acyl-CoA dehydrogenase: ACADVL.
6) trans-Tetradec-2-enoyl-CoA <=> (S)-3-Hydroxytetradecanoyl-CoA. (S)-3-Hydroxytetradecanoyl-CoA <=> trans-Tetradec-2-enoyl-CoA + H2O (R04740, EC 4.2.1.17). Catalysed by enoyl-CoA hydratase: ECHS1; enoyl-CoA hydratase / 3-hydroxyacyl-CoA dehydrogenase / 3,2-trans-enoyl-CoA isomerase: EHHADH; enoyl-CoA hydratase / long-chain 3-hydroxyacyl-CoA dehydrogenase: HADHA.
7) (S)-3-Hydroxytetradecanoyl-CoA <=> 3-Oxotetradecanoyl-CoA. (S)-3-Hydroxytetradecanoyl-CoA + NAD+ <=> 3-Oxotetradecanoyl-CoA + NADH (R04739, EC 1.1.1.211, 1.1.1.35). Catalysed by 3-hydroxyacyl-CoA dehydrogenase: HADH; enoyl-CoA hydratase / 3-hydroxyacyl-CoA dehydrogenase / 3,2-trans-enoyl-CoA isomerase: EHHADH; enoyl-CoA hydratase / long-chain 3-hydroxyacyl-CoA dehydrogenase: HADHA.
8) 3-Oxotetradecanoyl-CoA <=> Lauroyl-CoA + Acetyl-CoA. Lauroyl-CoA + Acetyl-CoA <=> CoA + 3-Oxotetradecanoyl-CoA (R03858, EC 2.3.1.16). Catalysed by acetyl-CoA acyltransferase 2: ACAA2; acetyl-CoA acyltransferase: HADHB; acetyl-CoA acyltransferase 1: ACAA1.
9) Lauroyl-CoA <=> 2-trans-Dodecenoyl-CoA. Lauroyl-CoA + FAD <=> 2-trans-Dodecenoyl-CoA + FADH2 (R03857, EC 1.3.3.6, 1.3.8.7, 1.3.8.8). Catalysed by acyl-CoA oxidase: ACOX3, ACOX1; acyl-CoA dehydrogenase: 101906837, ACADM; long-chain-acyl-CoA dehydrogenase: ACADL.
10) 2-trans-Dodecenoyl-CoA <=> (S)-3-Hydroxydodecanoyl-CoA. (S)-3-Hydroxydodecanoyl-CoA <=> 2-trans-Dodecenoyl-CoA + H2O (R04170, EC 4.2.1.17). Catalysed by enoyl-CoA hydratase: ECHS1; enoyl-CoA hydratase / 3-hydroxyacyl-CoA dehydrogenase / 3,2-trans-enoyl-CoA isomerase: EHHADH; enoyl-CoA hydratase / long-chain 3-hydroxyacyl-CoA dehydrogenase: HADHA.
11) (S)-3-Hydroxydodecanoyl-CoA <=> 3-Oxododecanoyl-CoA. (S)-3-Hydroxydodecanoyl-CoA + NAD+ <=> 3-Oxododecanoyl-CoA + NADH + H+ (R04741, EC 1.1.1.211, 1.1.1.35). Catalysed by 3-hydroxyacyl-CoA dehydrogenase: HADH; enoyl-CoA hydratase / 3-hydroxyacyl-CoA dehydrogenase / 3,2-trans-enoyl-CoA isomerase: EHHADH; enoyl-CoA hydratase / long-chain 3-hydroxyacyl-CoA dehydrogenase: HADHA.
12) 3-Oxododecanoyl-CoA <=> Decanoyl-CoA + Acetyl-CoA. Decanoyl-CoA + Acetyl-CoA <=> CoA + 3-Oxododecanoyl-CoA (R04742, EC 2.3.1.16). Catalysed by acetyl-CoA acyltransferase 2: ACAA2; acetyl-CoA acyltransferase: HADHB; acetyl-CoA acyltransferase 1: ACAA1.
13) Decanoyl-CoA <=> trans-Dec-2-enoyl-CoA. Decanoyl-CoA + FAD <=> trans-Dec-2-enoyl-CoA + FADH2 (R04754, EC 1.3.3.6, 1.3.8.7, 1.3.8.8). Catalysed by acyl-CoA oxidase: ACOX3, ACOX1; acyl-CoA dehydrogenase: 101906837, ACADM; long-chain-acyl-CoA dehydrogenase: ACADL.
14) trans-Dec-2-enoyl-CoA <=> (S)-Hydroxydecanoyl-CoA. (S)-Hydroxydecanoyl-CoA <=> trans-Dec-2-enoyl-CoA + H2O (R04744, EC 4.2.1.17). Catalysed by enoyl-CoA hydratase: ECHS1; enoyl-CoA hydratase / 3-hydroxyacyl-CoA dehydrogenase / 3,2-trans-enoyl-CoA isomerase: EHHADH; enoyl-CoA hydratase / long-chain 3-hydroxyacyl-CoA dehydrogenase: HADHA.
15) (S)-Hydroxydecanoyl-CoA <=> 3-Oxodecanoyl-CoA. (S)-Hydroxydecanoyl-CoA + NAD+ <=> 3-Oxodecanoyl-CoA + NADH + H+ (R04743, EC 1.1.1.211, 1.1.1.35). Catalysed by 3-hydroxyacyl-CoA dehydrogenase: HADH; enoyl-CoA hydratase / 3-hydroxyacyl-CoA dehydrogenase / 3,2-trans-enoyl-CoA isomerase: EHHADH; enoyl-CoA hydratase / long-chain 3-hydroxyacyl-CoA dehydrogenase: HADHA.
16) 3-Oxodecanoyl-CoA <=> Octanoyl-CoA + Acetyl-CoA. Octanoyl-CoA + Acetyl-CoA <=> CoA + 3-Oxodecanoyl-CoA (R03778, EC 2.3.1.16). Catalysed by acetyl-CoA acyltransferase 2: ACAA2; acetyl-CoA acyltransferase: HADHB; acetyl-CoA acyltransferase 1: ACAA1.
17) Octanoyl-CoA <=> trans-Oct-2-enoyl-CoA. Octanoyl-CoA + FAD <=> trans-Oct-2-enoyl-CoA + FADH2 (R03777, EC 1.3.3.6, 1.3.8.7, 1.3.8.8). Catalysed by acyl-CoA oxidase: ACOX3, ACOX1; acyl-CoA dehydrogenase: 101906837, ACADM; long-chain-acyl-CoA dehydrogenase: ACADL.
18) trans-Oct-2-enoyl-CoA <=> (S)-3-Hydroxyoctanoyl-CoA. (S)-3-Hydroxyoctanoyl-CoA <=> trans-Oct-2-enoyl-CoA + H2O (R04746, EC 4.2.1.17). Catalysed by enoyl-CoA hydratase: ECHS1; enoyl-CoA hydratase / 3-hydroxyacyl-CoA dehydrogenase / 3,2-trans-enoyl-CoA isomerase: EHHADH; enoyl-CoA hydratase / long-chain 3-hydroxyacyl-CoA dehydrogenase: HADHA.
19) (S)-3-Hydroxyoctanoyl-CoA <=> 3-Oxooctanoyl-CoA. (S)-3-Hydroxyoctanoyl-CoA + NAD+ <=> 3-Oxooctanoyl-CoA + NADH + H+ (R04745, EC 1.1.1.211, 1.1.1.35). Catalysed by 3-hydroxyacyl-CoA dehydrogenase: HADH; enoyl-CoA hydratase / 3-hydroxyacyl-CoA dehydrogenase / 3,2-trans-enoyl-CoA isomerase: EHHADH; enoyl-CoA hydratase / long-chain 3-hydroxyacyl-CoA dehydrogenase: HADHA.
20) 3-Oxooctanoyl-CoA <=> Hexanoyl-CoA + Acetyl-CoA. Hexanoyl-CoA + Acetyl-CoA <=> CoA + 3-Oxooctanoyl-CoA (R04747, EC 2.3.1.16). Catalysed by acetyl-CoA acyltransferase 2: ACAA2; acetyl-CoA acyltransferase: HADHB; acetyl-CoA acyltransferase 1: ACAA1.
21) Hexanoyl-CoA <=> trans-Hex-2-enoyl-CoA. Hexanoyl-CoA + FAD <=> trans-Hex-2-enoyl-CoA + FADH2 (R04751, EC 1.3.3.6, 1.3.8.1, 1.3.8.5, 1.3.8.7, 1.3.8.8). Catalysed by acyl-CoA oxidase: ACOX3, ACOX1; butyryl-CoA dehydrogenase: ACADS (511222); acyl-CoA dehydrogenase: 101906837, ACADM; long-chain-acyl-CoA dehydrogenase: ACADL; short-chain 2-methylacyl-CoA dehydrogenase: ACADSB (504301).
22) trans-Hex-2-enoyl-CoA <=> (S)-Hydroxyhexanoyl-CoA. (S)-Hydroxyhexanoyl-CoA <=> trans-Hex-2-enoyl-CoA + H2O (R04749, EC 4.2.1.17). Catalysed by enoyl-CoA hydratase: ECHS1; enoyl-CoA hydratase / 3-hydroxyacyl-CoA dehydrogenase / 3,2-trans-enoyl-CoA isomerase: EHHADH; enoyl-CoA hydratase / long-chain 3-hydroxyacyl-CoA dehydrogenase: HADHA.
23) (S)-Hydroxyhexanoyl-CoA <=> 3-Oxohexanoyl-CoA. (S)-Hydroxyhexanoyl-CoA + NAD+ <=> 3-Oxohexanoyl-CoA + NADH + H+ (R04748, EC 1.1.1.211, 1.1.1.35). Catalysed by 3-hydroxyacyl-CoA dehydrogenase: HADH; enoyl-CoA hydratase / 3-hydroxyacyl-CoA dehydrogenase / 3,2-trans-enoyl-CoA isomerase: EHHADH; enoyl-CoA hydratase / long-chain 3-hydroxyacyl-CoA dehydrogenase: HADHA.
24) 3-Oxohexanoyl-CoA <=> Butanoyl-CoA + Acetyl-CoA. Acetyl-CoA + Butanoyl-CoA <=> CoA + 3-Oxohexanoyl-CoA (R01177, EC 2.3.1.16, 2.3.1.9). Catalysed by acetyl-CoA C-acetyltransferase: ACAT1 (511082), ACAT2 (512044); acetyl-CoA acyltransferase 2: ACAA2; acetyl-CoA acyltransferase: HADHB; acetyl-CoA acyltransferase 1: ACAA1.
25) Butanoyl-CoA <=> Crotonoyl-CoA. Butanoyl-CoA + FAD <=> FADH2 + Crotonoyl-CoA (R01175, EC 1.3.3.6, 1.3.8.1, 1.3.8.7). Catalysed by acyl-CoA oxidase: ACOX3, ACOX1; butyryl-CoA dehydrogenase: ACADS; acyl-CoA dehydrogenase: 101906837, ACADM; short-chain 2-methylacyl-CoA dehydrogenase: ACADSB.
26) Crotonoyl-CoA <=> (S)-3-Hydroxybutanoyl-CoA. (S)-3-Hydroxybutanoyl-CoA <=> Crotonoyl-CoA + H2O (R03026, EC 4.2.1.17). Catalysed by enoyl-CoA hydratase: ECHS1; enoyl-CoA hydratase / 3-hydroxyacyl-CoA dehydrogenase / 3,2-trans-enoyl-CoA isomerase: EHHADH; enoyl-CoA hydratase / long-chain 3-hydroxyacyl-CoA dehydrogenase: HADHA.
27) (S)-3-Hydroxybutanoyl-CoA <=> Acetoacetyl-CoA. (S)-3-Hydroxybutanoyl-CoA + NAD+ <=> Acetoacetyl-CoA + NADH + H+ (R01975, EC 1.1.1.35). Catalysed by 3-hydroxyacyl-CoA dehydrogenase: HADH; enoyl-CoA hydratase / 3-hydroxyacyl-CoA dehydrogenase / 3,2-trans-enoyl-CoA isomerase: EHHADH.
28) Acetoacetyl-CoA <=> Acetyl-CoA. 2 Acetyl-CoA <=> CoA + Acetoacetyl-CoA (R00238, EC 2.3.1.16, 2.3.1.9). Catalysed by acetyl-CoA C-acetyltransferase: ACAT1, ACAT2; acetyl-CoA acyltransferase 2: ACAA2; acetyl-CoA acyltransferase: HADHB; acetyl-CoA acyltransferase 1: ACAA1.

Fatty acid elongation in mitochondria (module M00085, complete in this genome)
1) Acyl-CoA + Acetyl-CoA => 3-Oxoacyl-CoA. Acyl-CoA + Acetyl-CoA <=> CoA + 3-Oxoacyl-CoA (R00391, EC 2.3.1.16). Catalysed by acetyl-CoA acyltransferase 2: ACAA2; acetyl-CoA acyltransferase: HADHB.
2) 3-Oxoacyl-CoA => (3S)-3-Hydroxyacyl-CoA. (3S)-3-Hydroxyacyl-CoA + NAD+ <=> 3-Oxoacyl-CoA + NADH + H+ (R01778, EC 1.1.1.211, 1.1.1.35). Catalysed by 3-hydroxyacyl-CoA dehydrogenase: HADH; enoyl-CoA hydratase / long-chain 3-hydroxyacyl-CoA dehydrogenase: HADHA.
3) (3S)-3-Hydroxyacyl-CoA => trans-2,3-Dehydroacyl-CoA. (3S)-3-Hydroxyacyl-CoA <=> trans-2,3-Dehydroacyl-CoA + H2O (R02685, EC 4.2.1.17). Catalysed by enoyl-CoA hydratase: ECHS1; enoyl-CoA hydratase / long-chain 3-hydroxyacyl-CoA dehydrogenase: HADHA.
4) trans-2,3-Dehydroacyl-CoA => Acyl-CoA. Acyl-CoA + NADP+ <=> trans-2,3-Dehydroacyl-CoA + NADPH + H+ (R07162, EC 1.3.1.38). Catalysed by mitochondrial enoyl-[acyl-carrier protein] reductase / trans-2-enoyl-CoA reductase: MECR.
5) From the substrate of step 1: Butanoyl-CoA + Acetyl-CoA <=> 3-Oxohexanoyl-CoA. Reaction R01177 (ACAT1, ACAT2, ACAA2, HADHB, ACAA1), as in step 24 of module M00087.
6) 3-Oxohexanoyl-CoA <=> (S)-Hydroxyhexanoyl-CoA. Reaction R04748 (HADH, EHHADH, HADHA), as in step 23 of module M00087.
7) (S)-Hydroxyhexanoyl-CoA <=> trans-Hex-2-enoyl-CoA. Reaction R04749 (ECHS1, EHHADH, HADHA), as in step 22 of module M00087.
8) trans-Hex-2-enoyl-CoA <=> Hexanoyl-CoA. trans-Hex-2-enoyl-CoA + NADPH + H+ <=> Hexanoyl-CoA + NADP+ (R06985, EC 1.3.1.38). Catalysed by mitochondrial enoyl-[acyl-carrier protein] reductase / trans-2-enoyl-CoA reductase: MECR.
9) Hexanoyl-CoA + Acetyl-CoA <=> 3-Oxooctanoyl-CoA. Reaction R04747 (ACAA2, HADHB, ACAA1), as in step 20 of module M00087.
10) 3-Oxooctanoyl-CoA <=> (S)-3-Hydroxyoctanoyl-CoA. Reaction R04745 (HADH, EHHADH, HADHA), as in step 19 of module M00087.
11) (S)-3-Hydroxyoctanoyl-CoA <=> trans-Oct-2-enoyl-CoA. Reaction R04746 (ECHS1, EHHADH, HADHA), as in step 18 of module M00087.
12) trans-Oct-2-enoyl-CoA <=> Octanoyl-CoA. Octanoyl-CoA + NADP+ <=> trans-Oct-2-enoyl-CoA + NADPH + H+ (R03776, EC 1.3.1.38). Catalysed by mitochondrial enoyl-[acyl-carrier protein] reductase / trans-2-enoyl-CoA reductase: MECR.
13) Octanoyl-CoA + Acetyl-CoA <=> 3-Oxodecanoyl-CoA. Reaction R03778 (ACAA2, HADHB, ACAA1), as in step 16 of module M00087.
14) 3-Oxodecanoyl-CoA <=> (S)-Hydroxydecanoyl-CoA. Reaction R04743 (HADH, EHHADH, HADHA), as in step 15 of module M00087.
15) (S)-Hydroxydecanoyl-CoA <=> trans-Dec-2-enoyl-CoA. Reaction R04744 (ECHS1, EHHADH, HADHA), as in step 14 of module M00087.
16) trans-Dec-2-enoyl-CoA <=> Decanoyl-CoA. Decanoyl-CoA + NADP+ <=> trans-Dec-2-enoyl-CoA + NADPH + H+ (R04753, EC 1.3.1.38). Catalysed by mitochondrial enoyl-[acyl-carrier protein] reductase / trans-2-enoyl-CoA reductase: MECR.
17) Decanoyl-CoA + Acetyl-CoA <=> 3-Oxododecanoyl-CoA. Reaction R04742 (ACAA2, HADHB, ACAA1), as in step 12 of module M00087.
18) 3-Oxododecanoyl-CoA <=> (S)-3-Hydroxydodecanoyl-CoA. Reaction R04741 (HADH, EHHADH, HADHA), as in step 11 of module M00087.
19) (S)-3-Hydroxydodecanoyl-CoA <=> 2-trans-Dodecenoyl-CoA. Reaction R04170 (ECHS1, EHHADH, HADHA), as in step 10 of module M00087.
20) 2-trans-Dodecenoyl-CoA <=> Lauroyl-CoA. Lauroyl-CoA + NADP+ <=> 2-trans-Dodecenoyl-CoA + NADPH + H+ (R03856, EC 1.3.1.38). Catalysed by mitochondrial enoyl-[acyl-carrier protein] reductase / trans-2-enoyl-CoA reductase: MECR.
21) Lauroyl-CoA + Acetyl-CoA <=> 3-Oxotetradecanoyl-CoA. Reaction R03858 (ACAA2, HADHB, ACAA1), as in step 8 of module M00087.
22) 3-Oxotetradecanoyl-CoA <=> (S)-3-Hydroxytetradecanoyl-CoA. Reaction R04739 (HADH, EHHADH, HADHA), as in step 7 of module M00087.
23) (S)-3-Hydroxytetradecanoyl-CoA <=> trans-Tetradec-2-enoyl-CoA. Reaction R04740 (ECHS1, EHHADH, HADHA), as in step 6 of module M00087.
24) trans-Tetradec-2-enoyl-CoA <=> Tetradecanoyl-CoA. Tetradecanoyl-CoA + NADP+ <=> trans-Tetradec-2-enoyl-CoA + NADPH + H+ (R03989, EC 1.3.1.38). Catalysed by mitochondrial enoyl-[acyl-carrier protein] reductase / trans-2-enoyl-CoA reductase: MECR.
25) Tetradecanoyl-CoA + Acetyl-CoA <=> 3-Oxopalmitoyl-CoA. Reaction R03991 (ACAA2, HADHB, ACAA1), as in step 4 of module M00087.
26) 3-Oxopalmitoyl-CoA <=> (S)-3-Hydroxyhexadecanoyl-CoA. Reaction R04737 (HADH, EHHADH, HADHA), as in step 3 of module M00087.
27) (S)-3-Hydroxyhexadecanoyl-CoA <=> trans-Hexadec-2-enoyl-CoA. Reaction R04738 (ECHS1, EHHADH, HADHA), as in step 2 of module M00087.
28) trans-Hexadec-2-enoyl-CoA <=> Palmitoyl-CoA. Palmitoyl-CoA + NADP+ <=> trans-Hexadec-2-enoyl-CoA + NADPH + H+ (R01278, EC 1.3.1.38). Catalysed by mitochondrial enoyl-[acyl-carrier protein] reductase / trans-2-enoyl-CoA reductase: MECR.

Cholesterol biosynthesis, FPP => cholesterol (module M00101, complete in this genome)
1) trans,trans-Farnesyl diphosphate <=> Presqualene diphosphate. 2 trans,trans-Farnesyl diphosphate <=> Diphosphate + Presqualene diphosphate (R00702, EC 2.5.1.21). Catalysed by farnesyl-diphosphate farnesyltransferase: FDFT1 (281767).
2) Presqualene diphosphate <=> Squalene. Presqualene diphosphate + NADPH + H+ <=> Diphosphate + Squalene + NADP+ (R02872, EC 2.5.1.21). Catalysed by farnesyl-diphosphate farnesyltransferase: FDFT1.
3) Squalene <=> (S)-2,3-Epoxysqualene. Squalene + Oxygen + [Reduced NADPH---hemoprotein reductase] <=> (S)-2,3-Epoxysqualene + [Oxidized NADPH---hemoprotein reductase] + H2O (R02874, EC 1.14.14.17). Catalysed by squalene monooxygenase: SQLE (526535).
4) (S)-2,3-Epoxysqualene <=> Lanosterol (R03199, EC 5.4.99.7). Catalysed by lanosterol synthase: LSS (615906).
5) Lanosterol <=> 4,4-Dimethyl-5alpha-cholesta-8,14,24-trien-3beta-ol. Lanosterol + 3 [Reduced NADPH---hemoprotein reductase] + 3 Oxygen <=> 4,4-Dimethyl-5alpha-cholesta-8,14,24-trien-3beta-ol + Formate + 3 [Oxidized NADPH---hemoprotein reductase] + 4 H2O (R05640, EC 1.14.14.154). Catalysed by sterol 14alpha-demethylase: CYP51A1 (505060).
6) 4,4-Dimethyl-5alpha-cholesta-8,14,24-trien-3beta-ol <=> 14-Demethyllanosterol. 14-Demethyllanosterol + NADP+ <=> 4,4-Dimethyl-5alpha-cholesta-8,14,24-trien-3beta-ol + NADPH + H+ (R05639, EC 1.3.1.70). Catalysed by Delta14-sterol reductase: TM7SF2 (282384); Delta14-sterol reductase (lamin-B receptor): LBR (509348).
7) 14-Demethyllanosterol <=> 4alpha-Methylzymosterol-4-carboxylate. 14-Demethyllanosterol + 6 Ferrocytochrome b5 + 3 Oxygen + 6 H+ <=> 4alpha-Methylzymosterol-4-carboxylate + 6 Ferricytochrome b5 + 4 H2O (R07509, EC 1.14.18.9). Catalysed by methylsterol monooxygenase: MSMO1 (504481).
8) 4alpha-Methylzymosterol-4-carboxylate <=> 3-Keto-4-methylzymosterol. 4alpha-Methylzymosterol-4-carboxylate + NADP+ <=> 3-Keto-4-methylzymosterol + NADPH + H+ + CO2 (R07494, EC 1.1.1.170). Catalysed by sterol-4alpha-carboxylate 3-dehydrogenase (decarboxylating): NSDHL (616694).
9) 3-Keto-4-methylzymosterol <=> 4alpha-Methylzymosterol. 3-Keto-4-methylzymosterol + NADPH + H+ <=> 4alpha-Methylzymosterol + NADP+ (R07495, EC 1.1.1.270). Catalysed by 17beta-estradiol 17-dehydrogenase / 3beta-hydroxysteroid 3-dehydrogenase: HSD17B7 (505212).
10) 4alpha-Methylzymosterol <=> 4alpha-Carboxy-5alpha-cholesta-8,24-dien-3beta-ol. 4alpha-Methylzymosterol + 6 Ferrocytochrome b5 + 3 Oxygen + 6 H+ <=> 4alpha-Carboxy-5alpha-cholesta-8,24-dien-3beta-ol + 6 Ferricytochrome b5 + 4 H2O (R12403, EC 1.14.18.9). Catalysed by methylsterol monooxygenase: MSMO1.
11) 4alpha-Carboxy-5alpha-cholesta-8,24-dien-3beta-ol <=> Zymosterone. 4alpha-Carboxy-5alpha-cholesta-8,24-dien-3beta-ol + NADP+ <=> Zymosterone + NADPH + H+ + CO2 (R12404, EC 1.1.1.170). Catalysed by sterol-4alpha-carboxylate 3-dehydrogenase (decarboxylating): NSDHL.
12) Zymosterone <=> Zymosterol. Zymosterone + NADPH + H+ <=> Zymosterol + NADP+ (R12405, EC 1.1.1.270). Catalysed by 17beta-estradiol 17-dehydrogenase / 3beta-hydroxysteroid 3-dehydrogenase: HSD17B7.
13) Zymosterol <=> 5alpha-Cholest-8-en-3beta-ol. Zymosterol + NADPH + H+ <=> 5alpha-Cholest-8-en-3beta-ol + NADP+ (R07498, EC 1.3.1.72). Catalysed by Delta24-sterol reductase: DHCR24 (533726).
14) 5alpha-Cholest-8-en-3beta-ol <=> Lathosterol. Lathosterol <=> 5alpha-Cholest-8-en-3beta-ol (R03353, EC 5.3.3.5). Catalysed by cholestenol Delta-isomerase: EBP (515569).
15) Lathosterol <=> 7-Dehydrocholesterol. Lathosterol + 2 Ferrocytochrome b5 + Oxygen + 2 H+ <=> 7-Dehydrocholesterol + 2 Ferricytochrome b5 + 2 H2O (R07215, EC 1.14.19.20). Catalysed by Delta7-sterol 5-desaturase: SC5D (525154).
16) 7-Dehydrocholesterol <=> Cholesterol. Cholesterol + NAD+ <=> 7-Dehydrocholesterol + NADH + H+ (R01451, EC 1.3.1.21). Catalysed by 7-dehydrocholesterol reductase: DHCR7 (514745). Alternatively: Cholesterol + NADP+ <=> 7-Dehydrocholesterol + NADPH + H+ (R01456, EC 1.3.1.21). Catalysed by 7-dehydrocholesterol reductase: DHCR7.
